bin.2 (chinnyy/Gapseq_sponge_MAGs): 3-hydroxypropanoate/4-hydroxybutanate cycle
Organism: an organism or community that the file does not name
4 reactions and 2 genes.

reaction | equation | compartment | EC | gene rule | PMID
rxn01355_c0: Propanoyl-CoA:carbon-dioxide ligase (ADP-forming) | ATP + Propionyl-CoA + H2CO3 => H+ + Phosphate + ADP + D-methylmalonyl-CoA | cytosol | 6.4.1.3 | contig_16_1312653_1314062 | -
rxn05321_c0: Acetyl-CoA carbon-dioxide ligase | Acetyl-CoA + carboxybiotin => BIOT + Malonyl-CoA | cytosol | 2.1.3.15 | contig_16_1312626_1314062 | -
rxn06673_c0: Acetyl-CoA:carbon-dioxide ligase (ADP-forming) | Acetyl-CoA + Carboxybiotin-carboxyl-carrier protein => Malonyl-CoA + Holo-[carboxylase] | cytosol | 2.1.3.15 | contig_16_1312626_1314062 | -
rxn14157_c0: butanoyl-CoA:carbon-dioxide ligase (ADP-forming) | 4 H+ + ATP + Butyryl-CoA + H2CO3 => Phosphate + ADP + Ethylmalonyl-CoA | cytosol | 6.4.1.3 | contig_16_1312653_1314062 | -